GCA_000010425.1 (dienerlab/2026_strain_course), a genome-scale metabolic model of an organism or community that the file does not name: subsystems with one or two reactions (part 2 of 2)

L-tyrosine biosynthesis II
1. L-arogenate:2-oxoglutarate aminotransferase (rxn01270_c0), EC 2.6.1.1, 2.6.1.57, 2.6.1.27
   Oxaloacetate + Pretyrosine <=> L-Aspartate + Prephenate  (cytosol)
   Genes: AP009256_1_205 or AP009256_1_254
2. L-arogenate:2-oxoglutarate aminotransferase (rxn05036_c0), EC 2.6.1.79
   2-Oxoglutarate + Pretyrosine <=> L-Glutamate + Prephenate  (cytosol)
   Genes: AP009256_1_254

L-phenylalanine biosynthesis II
1. L-arogenate:2-oxoglutarate aminotransferase (rxn01270_c0), EC 2.6.1.1, 2.6.1.57, 2.6.1.27
   Oxaloacetate + Pretyrosine <=> L-Aspartate + Prephenate  (cytosol)
   Genes: AP009256_1_205 or AP009256_1_254
2. L-arogenate:2-oxoglutarate aminotransferase (rxn05036_c0), EC 2.6.1.79
   2-Oxoglutarate + Pretyrosine <=> L-Glutamate + Prephenate  (cytosol)
   Genes: AP009256_1_254

L-tyrosine biosynthesis III
1. L-arogenate:2-oxoglutarate aminotransferase (rxn01270_c0), EC 2.6.1.1, 2.6.1.57, 2.6.1.27
   Oxaloacetate + Pretyrosine <=> L-Aspartate + Prephenate  (cytosol)
   Genes: AP009256_1_205 or AP009256_1_254
2. L-arogenate:2-oxoglutarate aminotransferase (rxn05036_c0), EC 2.6.1.79
   2-Oxoglutarate + Pretyrosine <=> L-Glutamate + Prephenate  (cytosol)
   Genes: AP009256_1_254

3-dehydroquinate biosynthesis I
1. Phosphoenolpyruvate:D-erythrose-4-phosphate C-(1-carboxyvinyl)transferase (phosphate hydrolysing, 2-carboxy-2-oxoethyl-forming) (rxn01332_c0), EC 2.5.1.54
   H2O + Phosphoenolpyruvate + D-Erythrose4-phosphate => Phosphate + DAHP  (cytosol)
   Genes: AP009256_1_282 or AP009256_1_283
2. 2-Dehydro-3-deoxy-D-arabino-heptonate 7-phosphate phosphate-lyase (cyclyzing) (rxn02212_c0), EC 4.2.3.4
   DAHP => Phosphate + 5-Dehydroquinate  (cytosol)
   Genes: AP009256_1_728

propanoyl CoA degradation I
1. Propanoyl-CoA:carbon-dioxide ligase (ADP-forming) (rxn01355_c0), EC 6.4.1.3
   ATP + H2CO3 + Propionyl-CoA => Phosphate + H+ + ADP + D-methylmalonyl-CoA  (cytosol)
   Genes: AP009256_1_263 and AP009256_1_264
2. butanoyl-CoA:carbon-dioxide ligase (ADP-forming) (rxn14157_c0), EC 6.4.1.3
   4 H+ + ATP + H2CO3 + Butyryl-CoA => Phosphate + ADP + Ethylmalonyl-CoA  (cytosol)
   Genes: AP009256_1_263 and AP009256_1_264

L-lysine biosynthesis V
1. L-2-Aminoadipate:2-oxoglutarate aminotransferase (rxn01423_c0), EC 2.6.1.39
   2-Oxoglutarate + L-2-Aminoadipate <=> L-Glutamate + 2-Oxoadipate  (cytosol)
   Genes: AP009256_1_254
2. LysW-gamma-L-lysine:2-oxoglutarate 6-aminotransferase (rxn16620_c0), EC 2.6.1.118
   L-Glutamate + C-terminal-L-glutamyl-gamma-L-alpha-aminoadipate semialdehyde(2-) <=> 2-Oxoglutarate + C-terminal-gamma-L-glutamyl-L-lysine group  (cytosol)
   Genes: AP009256_1_959

coumarins biosynthesis (engineered)
1. S-Adenosyl-L-methionine:caffeoyl-CoA 3-O-methyltransferase (rxn01426_c0), EC 2.1.1.104
   S-Adenosyl-L-methionine + Caffeoyl-CoA <=> H+ + S-Adenosyl-homocysteine + Feruloyl-CoA  (cytosol)
   Genes: AP009256_1_611
2. S-adenosyl-L-methionine:caffeoyl-CoA 3-O-methyltransferase (rxn04432_c0), EC 2.1.1.104
   S-Adenosyl-L-methionine + 5-Hydroxyferuloyl-CoA <=> 2 H+ + S-Adenosyl-homocysteine + Sinapoyl-CoA  (cytosol)
   Genes: AP009256_1_611

chitin derivatives degradation
1. ATP:D-glucosamine 6-phosphotransferase (rxn01439_c0), EC 2.7.1.1, 2.7.1.2
   ATP + GLUM => H+ + ADP + D-Glucosamine phosphate  (cytosol)
   Genes: AP009256_1_995

Entner-Doudoroff shunt
1. 6-Phospho-D-gluconate hydro-lyase(2-dehydro-3-deoxy-6-phospho-D-gluconate-forming) (rxn01477_c0), EC 4.2.1.12
   6-Phospho-D-gluconate => H2O + 2-Keto-3-deoxy-6-phosphogluconate  (cytosol)
   Genes: AP009256_1_559
2. 6-Phospho-D-gluconate hydro-lyase(2-dehydro-3-deoxy-6-phospho-D-gluconate-forming) (rxn15296_c0), EC 4.2.1.12
   6-Phospho-D-gluconate => H2O + 2-Dehydro-3-deoxy-D-galactonate 6-phosphate  (cytosol)
   Genes: AP009256_1_559

pyrimidine deoxyribonucleosides salvage
1. 5,10-Methylenetetrahydrofolate:dUMP C-methyltransferase (rxn01520_c0), EC 2.1.1.45
   5-10-Methylenetetrahydrofolate + dUMP => Dihydrofolate + dTMP  (cytosol)
   Genes: AP009256_1_399
2. TMDSf (rxn11007_c0), EC 2.1.1.45
   5-10-Methylenetetrahydrofolate + dUMP + FMNH2 <=> H+ + FMN + Tetrahydrofolate + dTMP  (cytosol)
   Genes: AP009256_1_399

thiamine diphosphate biosynthesis III (Staphylococcus)
1. thiamin monophosphate phosphohydrolase (rxn01539_c0), EC 3.1.3.1
   H2O + Thiamine phosphate => Phosphate + Thiamin  (cytosol)
   Genes: AP009256_1_1597 or AP009256_1_401

dTDP-D-forosamine biosynthesis
1. dTTP:alpha-D-glucose-1-phosphate thymidylyltransferase (rxn01675_c0), EC 2.7.7.24
   Glucose-1-phosphate + TTP <=> PPi + dTDPglucose  (cytosol)
   Genes: AP009256_1_1559
2. dTDPglucose 4,6-hydro-lyase (rxn01997_c0), EC 4.2.1.46
   dTDPglucose => H2O + dTDP-4-oxo-6-deoxy-D-glucose  (cytosol)
   Genes: AP009256_1_1545 or AP009256_1_1557

dTDP-D-desosamine biosynthesis
1. dTTP:alpha-D-glucose-1-phosphate thymidylyltransferase (rxn01675_c0), EC 2.7.7.24
   Glucose-1-phosphate + TTP <=> PPi + dTDPglucose  (cytosol)
   Genes: AP009256_1_1559
2. dTDPglucose 4,6-hydro-lyase (rxn01997_c0), EC 4.2.1.46
   dTDPglucose => H2O + dTDP-4-oxo-6-deoxy-D-glucose  (cytosol)
   Genes: AP009256_1_1545 or AP009256_1_1557

dTDP-3-acetamido-alpha-D-fucose biosynthesis
1. dTTP:alpha-D-glucose-1-phosphate thymidylyltransferase (rxn01675_c0), EC 2.7.7.24
   Glucose-1-phosphate + TTP <=> PPi + dTDPglucose  (cytosol)
   Genes: AP009256_1_1559
2. dTDPglucose 4,6-hydro-lyase (rxn01997_c0), EC 4.2.1.46
   dTDPglucose => H2O + dTDP-4-oxo-6-deoxy-D-glucose  (cytosol)
   Genes: AP009256_1_1545 or AP009256_1_1557

dTDP-D-olivose, dTDP-D-oliose and dTDP-D-mycarose biosynthesis
1. dTTP:alpha-D-glucose-1-phosphate thymidylyltransferase (rxn01675_c0), EC 2.7.7.24
   Glucose-1-phosphate + TTP <=> PPi + dTDPglucose  (cytosol)
   Genes: AP009256_1_1559
2. dTDPglucose 4,6-hydro-lyase (rxn01997_c0), EC 4.2.1.46
   dTDPglucose => H2O + dTDP-4-oxo-6-deoxy-D-glucose  (cytosol)
   Genes: AP009256_1_1545 or AP009256_1_1557

dTDP-L-olivose biosynthesis
1. dTTP:alpha-D-glucose-1-phosphate thymidylyltransferase (rxn01675_c0), EC 2.7.7.24
   Glucose-1-phosphate + TTP <=> PPi + dTDPglucose  (cytosol)
   Genes: AP009256_1_1559
2. dTDPglucose 4,6-hydro-lyase (rxn01997_c0), EC 4.2.1.46
   dTDPglucose => H2O + dTDP-4-oxo-6-deoxy-D-glucose  (cytosol)
   Genes: AP009256_1_1545 or AP009256_1_1557

dTDP-L-mycarose biosynthesis
1. dTTP:alpha-D-glucose-1-phosphate thymidylyltransferase (rxn01675_c0), EC 2.7.7.24
   Glucose-1-phosphate + TTP <=> PPi + dTDPglucose  (cytosol)
   Genes: AP009256_1_1559
2. dTDPglucose 4,6-hydro-lyase (rxn01997_c0), EC 4.2.1.46
   dTDPglucose => H2O + dTDP-4-oxo-6-deoxy-D-glucose  (cytosol)
   Genes: AP009256_1_1545 or AP009256_1_1557

dTDP-L-megosamine biosynthesis
1. dTTP:alpha-D-glucose-1-phosphate thymidylyltransferase (rxn01675_c0), EC 2.7.7.24
   Glucose-1-phosphate + TTP <=> PPi + dTDPglucose  (cytosol)
   Genes: AP009256_1_1559
2. dTDPglucose 4,6-hydro-lyase (rxn01997_c0), EC 4.2.1.46
   dTDPglucose => H2O + dTDP-4-oxo-6-deoxy-D-glucose  (cytosol)
   Genes: AP009256_1_1545 or AP009256_1_1557

dTDP-4-O-demethyl-beta-L-noviose biosynthesis
1. dTTP:alpha-D-glucose-1-phosphate thymidylyltransferase (rxn01675_c0), EC 2.7.7.24
   Glucose-1-phosphate + TTP <=> PPi + dTDPglucose  (cytosol)
   Genes: AP009256_1_1559
2. dTDPglucose 4,6-hydro-lyase (rxn01997_c0), EC 4.2.1.46
   dTDPglucose => H2O + dTDP-4-oxo-6-deoxy-D-glucose  (cytosol)
   Genes: AP009256_1_1545 or AP009256_1_1557

dTDP-D-beta-fucofuranose biosynthesis
1. dTTP:alpha-D-glucose-1-phosphate thymidylyltransferase (rxn01675_c0), EC 2.7.7.24
   Glucose-1-phosphate + TTP <=> PPi + dTDPglucose  (cytosol)
   Genes: AP009256_1_1559
2. dTDPglucose 4,6-hydro-lyase (rxn01997_c0), EC 4.2.1.46
   dTDPglucose => H2O + dTDP-4-oxo-6-deoxy-D-glucose  (cytosol)
   Genes: AP009256_1_1545 or AP009256_1_1557

dTDP-N-acetylviosamine biosynthesis
1. dTTP:alpha-D-glucose-1-phosphate thymidylyltransferase (rxn01675_c0), EC 2.7.7.24
   Glucose-1-phosphate + TTP <=> PPi + dTDPglucose  (cytosol)
   Genes: AP009256_1_1559
2. dTDPglucose 4,6-hydro-lyase (rxn01997_c0), EC 4.2.1.46
   dTDPglucose => H2O + dTDP-4-oxo-6-deoxy-D-glucose  (cytosol)
   Genes: AP009256_1_1545 or AP009256_1_1557

dTDP-3-acetamido-3,6-dideoxy-alpha-D-glucose biosynthesis
1. dTTP:alpha-D-glucose-1-phosphate thymidylyltransferase (rxn01675_c0), EC 2.7.7.24
   Glucose-1-phosphate + TTP <=> PPi + dTDPglucose  (cytosol)
   Genes: AP009256_1_1559
2. dTDPglucose 4,6-hydro-lyase (rxn01997_c0), EC 4.2.1.46
   dTDPglucose => H2O + dTDP-4-oxo-6-deoxy-D-glucose  (cytosol)
   Genes: AP009256_1_1545 or AP009256_1_1557

dTDP-6-deoxy-alpha-D-allose biosynthesis
1. dTTP:alpha-D-glucose-1-phosphate thymidylyltransferase (rxn01675_c0), EC 2.7.7.24
   Glucose-1-phosphate + TTP <=> PPi + dTDPglucose  (cytosol)
   Genes: AP009256_1_1559
2. dTDPglucose 4,6-hydro-lyase (rxn01997_c0), EC 4.2.1.46
   dTDPglucose => H2O + dTDP-4-oxo-6-deoxy-D-glucose  (cytosol)
   Genes: AP009256_1_1545 or AP009256_1_1557

dTDP-alpha-D-mycaminose biosynthesis
1. dTTP:alpha-D-glucose-1-phosphate thymidylyltransferase (rxn01675_c0), EC 2.7.7.24
   Glucose-1-phosphate + TTP <=> PPi + dTDPglucose  (cytosol)
   Genes: AP009256_1_1559
2. dTDPglucose 4,6-hydro-lyase (rxn01997_c0), EC 4.2.1.46
   dTDPglucose => H2O + dTDP-4-oxo-6-deoxy-D-glucose  (cytosol)
   Genes: AP009256_1_1545 or AP009256_1_1557

dTDP-beta-L-4-epi-vancosamine biosynthesis
1. dTTP:alpha-D-glucose-1-phosphate thymidylyltransferase (rxn01675_c0), EC 2.7.7.24
   Glucose-1-phosphate + TTP <=> PPi + dTDPglucose  (cytosol)
   Genes: AP009256_1_1559
2. dTDPglucose 4,6-hydro-lyase (rxn01997_c0), EC 4.2.1.46
   dTDPglucose => H2O + dTDP-4-oxo-6-deoxy-D-glucose  (cytosol)
   Genes: AP009256_1_1545 or AP009256_1_1557

dTDP-beta-L-digitoxose biosynthesis
1. dTTP:alpha-D-glucose-1-phosphate thymidylyltransferase (rxn01675_c0), EC 2.7.7.24
   Glucose-1-phosphate + TTP <=> PPi + dTDPglucose  (cytosol)
   Genes: AP009256_1_1559
2. dTDPglucose 4,6-hydro-lyase (rxn01997_c0), EC 4.2.1.46
   dTDPglucose => H2O + dTDP-4-oxo-6-deoxy-D-glucose  (cytosol)
   Genes: AP009256_1_1545 or AP009256_1_1557

dTDP-D-ravidosamine and dTDP-4-acetyl-D-ravidosamine biosynthesis
1. dTTP:alpha-D-glucose-1-phosphate thymidylyltransferase (rxn01675_c0), EC 2.7.7.24
   Glucose-1-phosphate + TTP <=> PPi + dTDPglucose  (cytosol)
   Genes: AP009256_1_1559
2. dTDPglucose 4,6-hydro-lyase (rxn01997_c0), EC 4.2.1.46
   dTDPglucose => H2O + dTDP-4-oxo-6-deoxy-D-glucose  (cytosol)
   Genes: AP009256_1_1545 or AP009256_1_1557

dTDP-L-daunosamine biosynthesis
1. dTTP:alpha-D-glucose-1-phosphate thymidylyltransferase (rxn01675_c0), EC 2.7.7.24
   Glucose-1-phosphate + TTP <=> PPi + dTDPglucose  (cytosol)
   Genes: AP009256_1_1559
2. dTDPglucose 4,6-hydro-lyase (rxn01997_c0), EC 4.2.1.46
   dTDPglucose => H2O + dTDP-4-oxo-6-deoxy-D-glucose  (cytosol)
   Genes: AP009256_1_1545 or AP009256_1_1557

dTDP-sibirosamine biosynthesis
1. dTTP:alpha-D-glucose-1-phosphate thymidylyltransferase (rxn01675_c0), EC 2.7.7.24
   Glucose-1-phosphate + TTP <=> PPi + dTDPglucose  (cytosol)
   Genes: AP009256_1_1559
2. dTDPglucose 4,6-hydro-lyase (rxn01997_c0), EC 4.2.1.46
   dTDPglucose => H2O + dTDP-4-oxo-6-deoxy-D-glucose  (cytosol)
   Genes: AP009256_1_1545 or AP009256_1_1557

glycerol degradation III
1. Propane-1,3-diol:NAD+ 1-oxidoreductase (rxn01710_c0), EC 1.1.1.1
   H+ + NADH + Propanal <=> NAD + Optal  (cytosol)
   Genes: AP009256_1_330 or AP009256_1_414
2. propane-1,3-diol:NAD+ 1-oxidoreductase (rxn02235_c0), EC 1.1.1.202
   NAD + 1,3-Propanediol <=> H+ + NADH + 3-Hydroxypropanal  (cytosol)
   Genes: AP009256_1_414

L-arabinose degradation V
1. L-Arabinonate hydro-lyase (rxn01828_c0), EC 4.2.1.25
   L-Arabinonate => H2O + 2-Dehydro-3-deoxy-L-pentonate  (cytosol)
   Genes: AP009256_1_559

1,2-propanediol biosynthesis from lactate (engineered)
1. Propane-1,2-diol:NAD+ 1-oxidoreductase (rxn01879_c0), EC 1.1.1.21
   NADP + 1,2-Propanediol <=> H+ + NADPH + Lactaldehyde  (cytosol)
   Genes: AP009256_1_1184 or AP009256_1_1451 or AP009256_1_906
2. Propane-1,2-diol:NAD+ 1-oxidoreductase (rxn15345_c0), EC 1.1.1.21
   NADP + (2S)-propane-1,2-diol <=> H+ + NADPH + L-Lactaldehyde  (cytosol)
   Genes: AP009256_1_1184 or AP009256_1_1451 or AP009256_1_906

m-cresol degradation
1. Phenylethylalcohol:NAD+ oxidoreductase (rxn01902_c0), EC 1.1.1.1
   NAD + 2-phenylethanol <=> H+ + NADH + alpha-Tolualdehyde  (cytosol)
   Genes: AP009256_1_330 or AP009256_1_414
2. 4-Hydroxyphenylethanol:NAD+ oxidoreductase (rxn02996_c0), EC 1.1.1.1
   NAD + Tyrosol <=> H+ + NADH + 4-Hydroxyphenylacetaldehyde  (cytosol)
   Genes: AP009256_1_330 or AP009256_1_414

1,3-dimethylbenzene degradation to 3-methylbenzoate
1. Phenylethylalcohol:NAD+ oxidoreductase (rxn01902_c0), EC 1.1.1.1
   NAD + 2-phenylethanol <=> H+ + NADH + alpha-Tolualdehyde  (cytosol)
   Genes: AP009256_1_330 or AP009256_1_414
2. 4-Hydroxyphenylethanol:NAD+ oxidoreductase (rxn02996_c0), EC 1.1.1.1
   NAD + Tyrosol <=> H+ + NADH + 4-Hydroxyphenylacetaldehyde  (cytosol)
   Genes: AP009256_1_330 or AP009256_1_414

1,4-dimethylbenzene degradation to 4-methylbenzoate
1. Phenylethylalcohol:NAD+ oxidoreductase (rxn01902_c0), EC 1.1.1.1
   NAD + 2-phenylethanol <=> H+ + NADH + alpha-Tolualdehyde  (cytosol)
   Genes: AP009256_1_330 or AP009256_1_414
2. 4-Hydroxyphenylethanol:NAD+ oxidoreductase (rxn02996_c0), EC 1.1.1.1
   NAD + Tyrosol <=> H+ + NADH + 4-Hydroxyphenylacetaldehyde  (cytosol)
   Genes: AP009256_1_330 or AP009256_1_414

3-chlorotoluene degradation II
1. Phenylethylalcohol:NAD+ oxidoreductase (rxn01902_c0), EC 1.1.1.1
   NAD + 2-phenylethanol <=> H+ + NADH + alpha-Tolualdehyde  (cytosol)
   Genes: AP009256_1_330 or AP009256_1_414
2. 4-Hydroxyphenylethanol:NAD+ oxidoreductase (rxn02996_c0), EC 1.1.1.1
   NAD + Tyrosol <=> H+ + NADH + 4-Hydroxyphenylacetaldehyde  (cytosol)
   Genes: AP009256_1_330 or AP009256_1_414

toluene degradation to benzoate
1. Phenylethylalcohol:NAD+ oxidoreductase (rxn01902_c0), EC 1.1.1.1
   NAD + 2-phenylethanol <=> H+ + NADH + alpha-Tolualdehyde  (cytosol)
   Genes: AP009256_1_330 or AP009256_1_414
2. 4-Hydroxyphenylethanol:NAD+ oxidoreductase (rxn02996_c0), EC 1.1.1.1
   NAD + Tyrosol <=> H+ + NADH + 4-Hydroxyphenylacetaldehyde  (cytosol)
   Genes: AP009256_1_330 or AP009256_1_414

D-arabinose degradation IV
1. D-Arabinonate hydro-lyase (rxn02172_c0), EC 4.2.1.5
   D-Arabinonate => H2O + 2-Dehydro-3-deoxy-D-xylonate  (cytosol)
   Genes: AP009256_1_265

D-galactonate degradation
1. D-Galactonate hydro-lyase (rxn02173_c0), EC 4.2.1.140, 4.2.1.6
   D-Galactonate => H2O + 2-Dehydro-3-deoxy-D-galactonate  (cytosol)
   Genes: AP009256_1_559

L-cysteine biosynthesis VII (from S-sulfo-L-cysteine)
1. O3-Acetyl-L-serine acetate-lyase (adding hydrogen sulfide) (rxn02246_c0), EC 2.5.1.47
   O-Acetyl-L-serine + H2S2O3 <=> H+ + Acetate + S-sulfocysteine  (cytosol)
   Genes: AP009256_1_507

galactitol degradation
1. ATP:D-tagatose-6-phosphate 1-phosphotransferase (rxn02314_c0), EC 2.7.1.11
   ATP + D-Tagatose 6-phosphate => H+ + ADP + D-Tagatose 1,6-biphosphate  (cytosol)

lactose and galactose degradation I
1. ATP:D-tagatose-6-phosphate 1-phosphotransferase (rxn02314_c0), EC 2.7.1.11
   ATP + D-Tagatose 6-phosphate => H+ + ADP + D-Tagatose 1,6-biphosphate  (cytosol)

N-acetyl-D-galactosamine degradation
1. ATP:D-tagatose-6-phosphate 1-phosphotransferase (rxn02314_c0), EC 2.7.1.11
   ATP + D-Tagatose 6-phosphate => H+ + ADP + D-Tagatose 1,6-biphosphate  (cytosol)

D-galactosamine and N-acetyl-D-galactosamine degradation
1. ATP:D-tagatose-6-phosphate 1-phosphotransferase (rxn02314_c0), EC 2.7.1.11
   ATP + D-Tagatose 6-phosphate => H+ + ADP + D-Tagatose 1,6-biphosphate  (cytosol)

fructose degradation
1. ATP:D-tagatose-6-phosphate 1-phosphotransferase (rxn02314_c0), EC 2.7.1.11
   ATP + D-Tagatose 6-phosphate => H+ + ADP + D-Tagatose 1,6-biphosphate  (cytosol)

D-arabinose degradation I
1. ATP:L-fuculose 1-phosphotransferase (rxn02319_c0), EC 2.7.1.51
   ATP + L-Fuculose => H+ + ADP + L-Fuculose1-phosphate  (cytosol)
   Genes: AP009256_1_1467

fucose degradation
1. ATP:L-fuculose 1-phosphotransferase (rxn02319_c0), EC 2.7.1.51
   ATP + L-Fuculose => H+ + ADP + L-Fuculose1-phosphate  (cytosol)
   Genes: AP009256_1_1467

4-nitrotoluene degradation I
1. 3,4-Dihydroxyphenylacetaldehyde:NAD+ oxidoreductase (rxn02364_c0), EC 1.2.1.3
   H2O + NAD + Protocatechuatealdehyde <=> 2 H+ + NADH + Homoprotocatechuate  (cytosol)
   Genes: AP009256_1_330

p-cymene degradation to p-cumate
1. 3,4-Dihydroxyphenylacetaldehyde:NAD+ oxidoreductase (rxn02364_c0), EC 1.2.1.3
   H2O + NAD + Protocatechuatealdehyde <=> 2 H+ + NADH + Homoprotocatechuate  (cytosol)
   Genes: AP009256_1_330

(-)-dehydrodiconiferyl alcohol degradation
1. 3,4-Dihydroxyphenylacetaldehyde:NAD+ oxidoreductase (rxn02364_c0), EC 1.2.1.3
   H2O + NAD + Protocatechuatealdehyde <=> 2 H+ + NADH + Homoprotocatechuate  (cytosol)
   Genes: AP009256_1_330

hydroxymethylpyrimidine salvage
1. ATP:4-amino-5-hydroxymethyl-2-methylpyrimidine 5-phosphotransferase (rxn02484_c0), EC 2.7.1.49
   ATP + Toxopyrimidine => H+ + ADP + 4-Amino-5-phosphomethyl-2-methylpyrimidine  (cytosol)
   Genes: AP009256_1_1188
2. ATP:4-amino-2-methyl-5-phosphomethylpyrimidine phosphotransferase (rxn03108_c0), EC 2.7.4.7
   H+ + ATP + 4-Amino-5-phosphomethyl-2-methylpyrimidine <=> ADP + 4-Amino-2-methyl-5-diphosphomethylpyrimidine  (cytosol)
   Genes: AP009256_1_1188

tetrahydromethanopterin biosynthesis
1. 2-amino-4-hydroxy-6-(D-erythro-1,2,3-trihydroxypropyl)-7,8-dihydropteridine glycolaldehyde-lyase (rxn02504_c0), EC 4.1.2.25
   Dihydroneopterin => Glycolaldehyde + 6-hydroxymethyl dihydropterin  (cytosol)

6-hydroxymethyl-dihydropterin diphosphate biosynthesis III (Chlamydia)
1. 2-amino-4-hydroxy-6-(D-erythro-1,2,3-trihydroxypropyl)-7,8-dihydropteridine glycolaldehyde-lyase (rxn02504_c0), EC 4.1.2.25
   Dihydroneopterin => Glycolaldehyde + 6-hydroxymethyl dihydropterin  (cytosol)

eumelanin biosynthesis
1. L-Dopachrome delta7-delta2-isomerase (rxn02610_c0), EC 5.3.3.12
   L-Dopachrome => DHICA  (cytosol)
   Genes: AP009256_1_179

anthranilate degradation II (aerobic)
1. anthranilyl-CoA,NADH:oxygen oxidoreductase (de-aromatizing) (rxn02808_c0), EC 1.14.13.40
   2 H+ + 2 NADH + O2 + Anthranilyl-CoA => H2O + 2 NAD + 2-Amino-5-oxo-cyclohex-1-enecarboxy-CoA  (cytosol)
   Genes: AP009256_1_1387
2. anthranilyl-CoA,NADH:oxygen oxidoreductase (de-aromatizing) (rxn02809_c0), EC 1.14.13.40
   2 H+ + 2 NADPH + O2 + Anthranilyl-CoA => H2O + 2 NADP + 2-Amino-5-oxo-cyclohex-1-enecarboxy-CoA  (cytosol)
   Genes: AP009256_1_1387

L-arginine degradation II (AST pathway)
1. N2-succinyl-L-ornithine:2-oxoglutarate 5-aminotransferase (rxn02944_c0), EC 2.6.1.81
   2-Oxoglutarate + N2-Succinyl-L-ornithine <=> L-Glutamate + N-Succinyl-L-glutamate 5-semialdehyde  (cytosol)
   Genes: AP009256_1_959

2-methylcitrate cycle II
1. (2S,3R)-3-Hydroxybutane-1,2,3-tricarboxylate hydro-lyase (rxn03061_c0), EC 4.2.1.99
   Methylisocitrate <=> H2O + cis-2-Methylaconitate  (cytosol)
   Genes: AP009256_1_1093

2-methylcitrate cycle I
1. (2S,3R)-3-Hydroxybutane-1,2,3-tricarboxylate hydro-lyase (rxn03061_c0), EC 4.2.1.99
   Methylisocitrate <=> H2O + cis-2-Methylaconitate  (cytosol)
   Genes: AP009256_1_1093

4-amino-2-methyl-5-diphosphomethylpyrimidine biosynthesis
1. ATP:4-amino-2-methyl-5-phosphomethylpyrimidine phosphotransferase (rxn03108_c0), EC 2.7.4.7
   H+ + ATP + 4-Amino-5-phosphomethyl-2-methylpyrimidine <=> ADP + 4-Amino-2-methyl-5-diphosphomethylpyrimidine  (cytosol)
   Genes: AP009256_1_1188

lactose degradation II
1. 3-Ketolactose galactohydrolase (rxn03273_c0), EC 3.2.1.23
   H2O + 3-Ketolactose => beta-D-Glucose + 3-Keto-beta-D-galactose  (cytosol)
   Genes: AP009256_1_1258 or AP009256_1_1456 or AP009256_1_1631 or AP009256_1_1653 or AP009256_1_1658

1,2-dichloroethane degradation
1. Chloroacetaldehyde:NAD+ oxidoreductase (rxn03598_c0), EC 1.2.1.3
   H2O + NAD + 2-Chloroethanal <=> 2 H+ + NADH + Chloroacetic acid  (cytosol)
   Genes: AP009256_1_330

4-aminobenzoate biosynthesis II
1. 4-amino-4-deoxychorismate pyruvate-lyase (rxn03841_c0), EC 4.1.3.38
   ADC => H+ + Pyruvate + ABEE  (cytosol)
   Genes: AP009256_1_79

di-trans,poly-cis-undecaprenyl phosphate biosynthesis
1. Undecaprenyl-diphosphate phosphohydrolase (rxn03901_c0), EC 3.6.1.27
   H2O + Bactoprenyl diphosphate => Phosphate + 2 H+ + Undecaprenylphosphate  (cytosol)
   Genes: AP009256_1_856

pyridoxal 5'-phosphate biosynthesis II
1. Pyridoxal 5-phosphate synthase (rxn05144_c0), EC 4.3.3.6
   L-Glutamine + Glyceraldehyde3-phosphate + D-Ribulose5-phosphate => 3 H2O + Phosphate + H+ + L-Glutamate + Pyridoxal phosphate  (cytosol)
   Genes: AP009256_1_1461 and AP009256_1_1462

mupirocin biosynthesis
1. Malonyl-CoA:[acyl-carrier-protein] S-malonyltransferase (rxn05465_c0), EC 2.3.1.85, 2.3.1.86
   Malonyl-CoA + ACP => CoA + Malonyl-acyl-carrierprotein-  (cytosol)
   Genes: AP009256_1_1464 or AP009256_1_747 or AP009256_1_801 or AP009256_1_806
2. dTDP-4-amino-4,6-dideoxy-D-glucose acetyltransferase (rxn11409_c0), EC 4.6.1.12
   Acetyl-CoA + dTDP-4-amino-4,6-dideoxy-D-galactose => H+ + CoA + dTDP-4-acetamido-4,6-dideoxy-D-galactose  (cytosol)

bryostatin biosynthesis
1. Malonyl-CoA:[acyl-carrier-protein] S-malonyltransferase (rxn05465_c0), EC 2.3.1.85, 2.3.1.86
   Malonyl-CoA + ACP => CoA + Malonyl-acyl-carrierprotein-  (cytosol)
   Genes: AP009256_1_1464 or AP009256_1_747 or AP009256_1_801 or AP009256_1_806

pederin biosynthesis
1. Malonyl-CoA:[acyl-carrier-protein] S-malonyltransferase (rxn05465_c0), EC 2.3.1.85, 2.3.1.86
   Malonyl-CoA + ACP => CoA + Malonyl-acyl-carrierprotein-  (cytosol)
   Genes: AP009256_1_1464 or AP009256_1_747 or AP009256_1_801 or AP009256_1_806

PWY-8438
1. Malonyl-CoA:[acyl-carrier-protein] S-malonyltransferase (rxn05465_c0), EC 2.3.1.85, 2.3.1.86
   Malonyl-CoA + ACP => CoA + Malonyl-acyl-carrierprotein-  (cytosol)
   Genes: AP009256_1_1464 or AP009256_1_747 or AP009256_1_801 or AP009256_1_806

glycerol degradation I
1. glycerol transport in/out via diffusion reversible (rxn05581_c0)
   Glycerol [cytosol] <=> Glycerol [extracellular space]

L-glutamate biosynthesis V
1. L-Glutamate:ferredoxin oxidoreductase (transaminating) (rxn05760_c0), EC 1.4.7.1
   2 H+ + 2-Oxoglutarate + L-Glutamine + 2 Reducedferredoxin => 2 L-Glutamate + 2 Oxidizedferredoxin  (cytosol)
   Genes: AP009256_1_774

photosynthesis light reactions
1. Ferredoxin:NADP+ oxidoreductase (rxn05937_c0), EC 1.18.1.2
   H+ + NADP + 2 Reducedferredoxin => NADPH + 2 Oxidizedferredoxin  (cytosol)
   Genes: AP009256_1_62

NADPH to cytochrome c oxidase via plastocyanin
1. Ferredoxin:NADP+ oxidoreductase (rxn05937_c0), EC 1.18.1.2
   H+ + NADP + 2 Reducedferredoxin => NADPH + 2 Oxidizedferredoxin  (cytosol)
   Genes: AP009256_1_62

acyl carrier protein metabolism
1. CoA:apo-[acyl-carrier-protein] pantetheinephosphotransferase (rxn06023_c0), EC 2.7.8.7
   CoA + apo-ACP <=> H+ + Adenosine 3-5-bisphosphate + ACP  (cytosol)
   Genes: AP009256_1_266

acyl carrier protein activation
1. CoA:apo-[acyl-carrier-protein] pantetheinephosphotransferase (rxn06023_c0), EC 2.7.8.7
   CoA + apo-ACP <=> H+ + Adenosine 3-5-bisphosphate + ACP  (cytosol)
   Genes: AP009256_1_266

petrobactin biosynthesis
1. CoA:apo-[acyl-carrier-protein] pantetheinephosphotransferase (rxn06023_c0), EC 2.7.8.7
   CoA + apo-ACP <=> H+ + Adenosine 3-5-bisphosphate + ACP  (cytosol)
   Genes: AP009256_1_266

very long chain fatty acid biosynthesis I
1. (3R)-3-Hydroxyacyl-CoA:NADP+ oxidoreductase (rxn06038_c0), EC 1.1.1.330
   NADP + (R)-3-Hydroxyacyl-CoA <=> H+ + NADPH + 3-Oxoacyl-CoA  (cytosol)
   Genes: AP009256_1_653

(R)- and (S)-3-hydroxybutanoate biosynthesis (engineered)
1. (3R)-3-Hydroxyacyl-CoA:NADP+ oxidoreductase (rxn06038_c0), EC 1.1.1.330
   NADP + (R)-3-Hydroxyacyl-CoA <=> H+ + NADPH + 3-Oxoacyl-CoA  (cytosol)
   Genes: AP009256_1_653

PWY-8425
1. (3R)-3-Hydroxyacyl-CoA:NADP+ oxidoreductase (rxn06038_c0), EC 1.1.1.330
   NADP + (R)-3-Hydroxyacyl-CoA <=> H+ + NADPH + 3-Oxoacyl-CoA  (cytosol)
   Genes: AP009256_1_653

polyhydroxybutanoate biosynthesis
1. (3R)-3-Hydroxyacyl-CoA:NADP+ oxidoreductase (rxn06038_c0), EC 1.1.1.330
   NADP + (R)-3-Hydroxyacyl-CoA <=> H+ + NADPH + 3-Oxoacyl-CoA  (cytosol)
   Genes: AP009256_1_653

L-selenocysteine biosynthesis I (bacteria)
1. L-Serine:tRNA(Ser) ligase (AMP-forming) (rxn06446_c0), EC 6.1.1.11
   ATP + L-Serine + tRNA(Ser) <=> PPi + 2 H+ + AMP + L-Seryl-tRNA(Ser)  (cytosol)
   Genes: AP009256_1_380

queuosine biosynthesis
1. tRNA-guanine:queuine tRNA-ribosyltransferase (rxn06485_c0), EC 2.4.2.29
   Base Q + tRNA guanine <=> H+ + Guanine + tRNA queuine  (cytosol)
   Genes: AP009256_1_57

queuosine biosynthesis II (queuine salvage)
1. tRNA-guanine:queuine tRNA-ribosyltransferase (rxn06485_c0), EC 2.4.2.29
   Base Q + tRNA guanine <=> H+ + Guanine + tRNA queuine  (cytosol)
   Genes: AP009256_1_57

queuosine biosynthesis III (queuosine salvage)
1. tRNA-guanine:queuine tRNA-ribosyltransferase (rxn06485_c0), EC 2.4.2.29
   Base Q + tRNA guanine <=> H+ + Guanine + tRNA queuine  (cytosol)
   Genes: AP009256_1_57

glyoxylate assimilation
1. biotin-carboxyl-carrier-protein:carbon-dioxide ligase (ADP-forming) (rxn06672_c0), EC 6.3.4.14
   ATP + H2CO3 + Holo-[carboxylase] => Phosphate + H+ + ADP + Carboxybiotin-carboxyl-carrier protein  (cytosol)
   Genes: AP009256_1_263

biotin-carboxyl carrier protein assembly
1. biotin-carboxyl-carrier-protein:carbon-dioxide ligase (ADP-forming) (rxn06672_c0), EC 6.3.4.14
   ATP + H2CO3 + Holo-[carboxylase] => Phosphate + H+ + ADP + Carboxybiotin-carboxyl-carrier protein  (cytosol)
   Genes: AP009256_1_263

tetrapyrrole biosynthesis I (from glutamate)
1. L-Glutamate:tRNA(Glu) ligase (AMP-forming) (rxn06937_c0), EC 6.1.1.17
   ATP + L-Glutamate + tRNA-Glu => PPi + H+ + AMP + L-Glutamyl-tRNA-Glu  (cytosol)
   Genes: AP009256_1_185

D-galactarate degradation I
1. ATP:(R)-glycerate 2-phosphotransferase (rxn08647_c0), EC 2.7.1.165
   ATP + Glycerate => H+ + ADP + 2-Phospho-D-glycerate  (cytosol)
   Genes: AP009256_1_1243

D-glucarate degradation I
1. ATP:(R)-glycerate 2-phosphotransferase (rxn08647_c0), EC 2.7.1.165
   ATP + Glycerate => H+ + ADP + 2-Phospho-D-glycerate  (cytosol)
   Genes: AP009256_1_1243

2-deoxy-D-ribose degradation II
1. ATP:(R)-glycerate 2-phosphotransferase (rxn08647_c0), EC 2.7.1.165
   ATP + Glycerate => H+ + ADP + 2-Phospho-D-glycerate  (cytosol)
   Genes: AP009256_1_1243

2-O-alpha-mannosyl-D-glycerate degradation
1. ATP:(R)-glycerate 2-phosphotransferase (rxn08647_c0), EC 2.7.1.165
   ATP + Glycerate => H+ + ADP + 2-Phospho-D-glycerate  (cytosol)
   Genes: AP009256_1_1243

L-arginine degradation VII (arginase 3 pathway)
1. rxn11040 (rxn11040_c0), EC 1.1.1.44
   NAD + 6-Phospho-D-gluconate => CO2 + NADH + D-Ribulose5-phosphate  (cytosol)
   Genes: AP009256_1_206 or AP009256_1_648

L-ornithine degradation I (L-proline biosynthesis)
1. rxn11040 (rxn11040_c0), EC 1.1.1.44
   NAD + 6-Phospho-D-gluconate => CO2 + NADH + D-Ribulose5-phosphate  (cytosol)
   Genes: AP009256_1_206 or AP009256_1_648

L-proline biosynthesis II (from arginine)
1. rxn11040 (rxn11040_c0), EC 1.1.1.44
   NAD + 6-Phospho-D-gluconate => CO2 + NADH + D-Ribulose5-phosphate  (cytosol)
   Genes: AP009256_1_206 or AP009256_1_648

taurine biosynthesis II
1. (R)-4'-Phosphopantothenate:L-cysteine ligase (rxn12512_c0), EC 6.3.2.5
   ATP + L-Cysteine + 4-phosphopantothenate => PPi + 2 H+ + AMP + (R)-4'-Phosphopantothenoyl-L-cysteine  (cytosol)
   Genes: AP009256_1_494

phenazine-1-carboxylate biosynthesis
1. phenazine-1-carboxylic acid synthesis, step 2 (rxn13823_c0), EC 1.1.1.399
   H2O + 2-amino-2-deoxyisochorismic acid => H+ + Pyruvate + trans-2,3-dihydro-3-hydroxyanthranilic acid  (cytosol)
   Genes: AP009256_1_1153

validamycin biosynthesis
1. phenazine-1-carboxylic acid synthesis, step 2 (rxn13823_c0), EC 1.1.1.399
   H2O + 2-amino-2-deoxyisochorismic acid => H+ + Pyruvate + trans-2,3-dihydro-3-hydroxyanthranilic acid  (cytosol)
   Genes: AP009256_1_1153

L-rhamnose degradation III
1. phenazine-1-carboxylic acid synthesis, step 2 (rxn13823_c0), EC 1.1.1.399
   H2O + 2-amino-2-deoxyisochorismic acid => H+ + Pyruvate + trans-2,3-dihydro-3-hydroxyanthranilic acid  (cytosol)
   Genes: AP009256_1_1153

indolmycin biosynthesis
1. phenazine-1-carboxylic acid synthesis, step 2 (rxn13823_c0), EC 1.1.1.399
   H2O + 2-amino-2-deoxyisochorismic acid => H+ + Pyruvate + trans-2,3-dihydro-3-hydroxyanthranilic acid  (cytosol)
   Genes: AP009256_1_1153

2-methylpropene degradation
1. phenazine-1-carboxylic acid synthesis, step 2 (rxn13823_c0), EC 1.1.1.399
   H2O + 2-amino-2-deoxyisochorismic acid => H+ + Pyruvate + trans-2,3-dihydro-3-hydroxyanthranilic acid  (cytosol)
   Genes: AP009256_1_1153

methyl tert-butyl ether degradation
1. phenazine-1-carboxylic acid synthesis, step 2 (rxn13823_c0), EC 1.1.1.399
   H2O + 2-amino-2-deoxyisochorismic acid => H+ + Pyruvate + trans-2,3-dihydro-3-hydroxyanthranilic acid  (cytosol)
   Genes: AP009256_1_1153

D-threitol degradation
1. phenazine-1-carboxylic acid synthesis, step 2 (rxn13823_c0), EC 1.1.1.399
   H2O + 2-amino-2-deoxyisochorismic acid => H+ + Pyruvate + trans-2,3-dihydro-3-hydroxyanthranilic acid  (cytosol)
   Genes: AP009256_1_1153

L-threitol degradation
1. phenazine-1-carboxylic acid synthesis, step 2 (rxn13823_c0), EC 1.1.1.399
   H2O + 2-amino-2-deoxyisochorismic acid => H+ + Pyruvate + trans-2,3-dihydro-3-hydroxyanthranilic acid  (cytosol)
   Genes: AP009256_1_1153

erythritol degradation II
1. phenazine-1-carboxylic acid synthesis, step 2 (rxn13823_c0), EC 1.1.1.399
   H2O + 2-amino-2-deoxyisochorismic acid => H+ + Pyruvate + trans-2,3-dihydro-3-hydroxyanthranilic acid  (cytosol)
   Genes: AP009256_1_1153

erythritol degradation I
1. phenazine-1-carboxylic acid synthesis, step 2 (rxn13823_c0), EC 1.1.1.399
   H2O + 2-amino-2-deoxyisochorismic acid => H+ + Pyruvate + trans-2,3-dihydro-3-hydroxyanthranilic acid  (cytosol)
   Genes: AP009256_1_1153

D-apionate degradation II (RLP decarboxylase)
1. phenazine-1-carboxylic acid synthesis, step 2 (rxn13823_c0), EC 1.1.1.399
   H2O + 2-amino-2-deoxyisochorismic acid => H+ + Pyruvate + trans-2,3-dihydro-3-hydroxyanthranilic acid  (cytosol)
   Genes: AP009256_1_1153

D-apionate degradation I (xylose isomerase family decarboxylase)
1. phenazine-1-carboxylic acid synthesis, step 2 (rxn13823_c0), EC 1.1.1.399
   H2O + 2-amino-2-deoxyisochorismic acid => H+ + Pyruvate + trans-2,3-dihydro-3-hydroxyanthranilic acid  (cytosol)
   Genes: AP009256_1_1153

diazepinomicin biosynthesis
1. phenazine-1-carboxylic acid synthesis, step 2 (rxn13823_c0), EC 1.1.1.399
   H2O + 2-amino-2-deoxyisochorismic acid => H+ + Pyruvate + trans-2,3-dihydro-3-hydroxyanthranilic acid  (cytosol)
   Genes: AP009256_1_1153

L-ascorbate biosynthesis VI (engineered pathway)
1. 2-dehydro-L-idonate:NADP+ 5-oxidoreductase (rxn14063_c0), EC 1.1.1.346
   NADP + L-Sorbosonate <=> H+ + NADPH + 2,5-diketo-D-gluconate  (cytosol)
   Genes: AP009256_1_1184 or AP009256_1_1451

molybdopterin biosynthesis
1. RXN-9787 (rxn25837_c0), EC 2.8.1.7
   L-Cysteine + a [ThiI sulfur-carrier protein]-L-cysteine => L-Alanine + a ThiI persulfide  (cytosol)
   Genes: AP009256_1_736
2. RXN-9788 (rxn25838_c0), EC 2.8.1.7
   2 Reducedferredoxin + a ThiI persulfide + Adenylated-ThiS-Proteins => AMP + 2 Oxidizedferredoxin + a [ThiI sulfur-carrier protein]-L-cysteine + C-terminal Gly-NH-CH(2)-C(O)SH residue  (cytosol)
   Genes: AP009256_1_736

[2Fe-2S] iron-sulfur cluster biosynthesis
1. RXN-9787 (rxn25837_c0), EC 2.8.1.7
   L-Cysteine + a [ThiI sulfur-carrier protein]-L-cysteine => L-Alanine + a ThiI persulfide  (cytosol)
   Genes: AP009256_1_736
2. RXN-9788 (rxn25838_c0), EC 2.8.1.7
   2 Reducedferredoxin + a ThiI persulfide + Adenylated-ThiS-Proteins => AMP + 2 Oxidizedferredoxin + a [ThiI sulfur-carrier protein]-L-cysteine + C-terminal Gly-NH-CH(2)-C(O)SH residue  (cytosol)
   Genes: AP009256_1_736

tRNA-uridine 2-thiolation and selenation (bacteria)
1. RXN-9787 (rxn25837_c0), EC 2.8.1.7
   L-Cysteine + a [ThiI sulfur-carrier protein]-L-cysteine => L-Alanine + a ThiI persulfide  (cytosol)
   Genes: AP009256_1_736
2. RXN-9788 (rxn25838_c0), EC 2.8.1.7
   2 Reducedferredoxin + a ThiI persulfide + Adenylated-ThiS-Proteins => AMP + 2 Oxidizedferredoxin + a [ThiI sulfur-carrier protein]-L-cysteine + C-terminal Gly-NH-CH(2)-C(O)SH residue  (cytosol)
   Genes: AP009256_1_736

bis(guanylyl molybdopterin) cofactor sulfurylation
1. RXN-9787 (rxn25837_c0), EC 2.8.1.7
   L-Cysteine + a [ThiI sulfur-carrier protein]-L-cysteine => L-Alanine + a ThiI persulfide  (cytosol)
   Genes: AP009256_1_736
2. RXN-9788 (rxn25838_c0), EC 2.8.1.7
   2 Reducedferredoxin + a ThiI persulfide + Adenylated-ThiS-Proteins => AMP + 2 Oxidizedferredoxin + a [ThiI sulfur-carrier protein]-L-cysteine + C-terminal Gly-NH-CH(2)-C(O)SH residue  (cytosol)
   Genes: AP009256_1_736

cytidylyl molybdenum cofactor sulfurylation
1. RXN-9787 (rxn25837_c0), EC 2.8.1.7
   L-Cysteine + a [ThiI sulfur-carrier protein]-L-cysteine => L-Alanine + a ThiI persulfide  (cytosol)
   Genes: AP009256_1_736
2. RXN-9788 (rxn25838_c0), EC 2.8.1.7
   2 Reducedferredoxin + a ThiI persulfide + Adenylated-ThiS-Proteins => AMP + 2 Oxidizedferredoxin + a [ThiI sulfur-carrier protein]-L-cysteine + C-terminal Gly-NH-CH(2)-C(O)SH residue  (cytosol)
   Genes: AP009256_1_736

L-alanine biosynthesis III
1. RXN-9787 (rxn25837_c0), EC 2.8.1.7
   L-Cysteine + a [ThiI sulfur-carrier protein]-L-cysteine => L-Alanine + a ThiI persulfide  (cytosol)
   Genes: AP009256_1_736
2. RXN-9788 (rxn25838_c0), EC 2.8.1.7
   2 Reducedferredoxin + a ThiI persulfide + Adenylated-ThiS-Proteins => AMP + 2 Oxidizedferredoxin + a [ThiI sulfur-carrier protein]-L-cysteine + C-terminal Gly-NH-CH(2)-C(O)SH residue  (cytosol)
   Genes: AP009256_1_736

PWY-8431
1. 2-iminopropanoate deaminase (rxn44493_c0), EC 3.5.99.10
   H2O + 2-iminiopropanoate => Pyruvate + NH3  (cytosol)

D-serine degradation
1. 2-iminopropanoate deaminase (rxn44493_c0), EC 3.5.99.10
   H2O + 2-iminiopropanoate => Pyruvate + NH3  (cytosol)

L-tryptophan degradation II (via pyruvate)
1. 2-iminopropanoate deaminase (rxn44493_c0), EC 3.5.99.10
   H2O + 2-iminiopropanoate => Pyruvate + NH3  (cytosol)

(1,4)-beta-D-xylan degradation
1. Extracellular xylooligosaccharide degradation (rxn90114_c0), EC 3.2.1.37
   9 H2O + Xylan-b-1-4-e0 => 10 Xylose  (extracellular space)
   Genes: AP009256_1_1245 or AP009256_1_1250 or AP009256_1_438

trehalose biosynthesis V
1. debranching enzyme, glycogen α-1,6-glucanohydrolase (rxn90123_c0), EC 3.2.1.68
   H2O + Glycogen => Maltose + Amylotriose  (extracellular space)
   Genes: AP009256_1_322 or AP009256_1_704